Zobellia_galactanivorans_SEED_model (sandialabs/RetSynth): Pyruvate metabolism
Organism: Zobellia galactanivorans
8 reactions and 11 genes.
The model file names no subsystems; reactions are grouped by the subsystem or pathway that their identifiers have in BiGG, VMH, KEGG or MetaCyc, so a group may be only a fragment of its pathway.

1. S Lactoylglutathione methylglyoxal lyase isomerizing (rxn01834_c0), EC 4.4.1.5
   (R)-S-Lactoylglutathione ⇌ GSH + 2-Oxopropanal  (cytosol_0)
   Genes: kb|g.27051.CDS.4397

2. (S)-lactaldehyde:NAD+ oxidoreductase (rxn01053_c0), EC 1.2.1.21
   L-Lactaldehyde + H2O + NAD ⇌ 2 H+ + L-Lactate + NADH  (cytosol_0)
   Genes: kb|g.27051.CDS.1170 or ((kb|g.27051.CDS.317 or kb|g.27051.CDS.3071) and (kb|g.27051.CDS.317 or kb|g.27051.CDS.3071)) or kb|g.27051.CDS.4508

3. (S)-Lactate:ferricytochrome-c 2-oxidoreductase (rxn00145_c0), EC 1.1.2.3
   L-Lactate + 2 Cytochrome c3+ ⇌ 2 H+ + Pyruvate + 2 Cytochrome c2+  (cytosol_0)
   Genes: kb|g.27051.CDS.3788 or kb|g.27051.CDS.3268

4. Lactate ferricytochrome c 2 oxidoreductase (rxn00146_c0), EC 1.1.2.5
   2 Cytochrome c3+ + D-Lactate ⇌ 2 H+ + Pyruvate + 2 Cytochrome c2+  (cytosol_0)
   Genes: kb|g.27051.CDS.3324

5. ATP:pyruvate,water phosphotransferase (rxn00147_c0), EC 2.7.9.2
   ATP + Pyruvate + H2O → H+ + AMP + Phosphate + Phosphoenolpyruvate  (cytosol_0)
   Genes: kb|g.27051.CDS.3725

6. Orthophosphate:oxaloacetate carboxyl-lyase (phosphorylating) (rxn00251_c0), EC 4.1.1.31
   2 H+ + Oxaloacetate + Phosphate ⇌ H2O + CO2 + Phosphoenolpyruvate  (cytosol_0)
   Genes: kb|g.27051.CDS.288

7. Lactate NAD oxidoreductase (rxn00500_c0), EC 1.1.1.28
   NAD + D-Lactate ⇌ H+ + Pyruvate + NADH  (cytosol_0)
   Genes: kb|g.27051.CDS.3324

8. (S)-Malate:NADP+ oxidoreductase(oxaloacetate-decarboxylating) (rxn00161_c0), EC 4.1.1.3
   L-Malate + NADP → Pyruvate + CO2 + NADPH  (cytosol_0)
   Genes: kb|g.27051.CDS.2256